tRNA charging in an organism or community that the file does not name
Subsystem of bg11-EX_photon_e:95.61-rnase_mutant_30Context_Model (extrevaro/e-merlin), a genome-scale metabolic model of an organism or community that the file does not name. It holds 17 reactions and 19 genes.
The model file names no subsystems; reactions are grouped by the subsystem or pathway that their identifiers have in BiGG, VMH, KEGG or MetaCyc, so a group may be only a fragment of its pathway.

reaction | equation | compartment | EC | gene rule | PMID
Arginyl-tRNA synthetase | ATP C10H12N5O13P3 + L-Arginine + TRNA(Arg) => Diphosphate + AMP C10H12N5O7P + L-Arginyl-tRNA(Arg) | cytosol | 6.1.1.19 | SGL_RS16720 | -
Asparaginyl-tRNA synthetase | ATP C10H12N5O13P3 + L-Asparagine + TRNA Asn C10H17O10PR2 => Diphosphate + AMP C10H12N5O7P + L-Asparaginyl-tRNA(Asn) | cytosol | 6.1.1.22 | SGL_RS16775 | -
Aspartyl-tRNA synthetase | ATP C10H12N5O13P3 + L-Aspartate + TRNA(Asp) => L-Aspartyl-tRNA(Asp) + Diphosphate + AMP C10H12N5O7P | cytosol | 6.1.1.12, 6.1.1.23 | SGL_RS08775 | -
Alanyl-tRNA synthetase | ATP C10H12N5O13P3 + L-Alanine + TRNA(Ala) => Diphosphate + AMP C10H12N5O7P + L-Alanyl-tRNA(Ala) | cytosol | 6.1.1.7 | SGL_RS11990 | -
Cysteinyl-tRNA synthetase | ATP C10H12N5O13P3 + L-Cysteine + TRNA(Cys) => Diphosphate + AMP C10H12N5O7P + L-Cysteinyl-tRNA(Cys) | cytosol | 6.1.1.15, 6.1.1.16 | SGL_RS11450 | -
Glycyl-tRNA synthetase | ATP C10H12N5O13P3 + Glycine + TRNA(Gly) => Diphosphate + AMP C10H12N5O7P + Glycyl-tRNA(Gly) | cytosol | 6.1.1.14 | SGL_RS13565 and SGL_RS14290 | -
Isoleucyl-tRNA synthetase | ATP C10H12N5O13P3 + L-Isoleucine + TRNA(Ile) => Diphosphate + AMP C10H12N5O7P + L-Isoleucyl-tRNA(Ile) | cytosol | 6.1.1.5 | SGL_RS06865 | -
Leucyl-tRNA synthetase | ATP C10H12N5O13P3 + L-Leucine + TRNA(Leu) => Diphosphate + AMP C10H12N5O7P + L-Leucyl-tRNA(Leu) | cytosol | 6.1.1.4 | SGL_RS05615 | -
Lysyl-tRNA synthetase | ATP C10H12N5O13P3 + L-Lysine + TRNA(Lys) => Diphosphate + AMP C10H12N5O7P + L-Lysine-tRNA (Lys) | cytosol | 6.1.1.6 | SGL_RS06545 | -
Methionyl-tRNA synthetase | ATP C10H12N5O13P3 + L-Methionine + TRNA(Met) => Diphosphate + AMP C10H12N5O7P + L-Methionyl-tRNA (Met) | cytosol | 6.1.1.10 | SGL_RS14365 | -
Methionyl-tRNA formyltransferase | 10-Formyltetrahydrofolate + L-Methionyl-tRNA (Met) => H+ + 5,6,7,8-Tetrahydrofolate + N-Formylmethionyl-tRNA | cytosol | 2.1.2.9 | SGL_RS13995 | -
Seryl-tRNA synthetase | ATP C10H12N5O13P3 + L-Serine + TRNA(Ser) => Diphosphate + AMP C10H12N5O7P + L-Seryl-tRNA(Ser) | cytosol | 6.1.1.11 | SGL_RS05225 | -
Threonyl-tRNA synthetase | ATP C10H12N5O13P3 + L-Threonine + TRNA(Thr) => Diphosphate + AMP C10H12N5O7P + L-Threonyl-tRNA(Thr) | cytosol | 6.1.1.3 | SGL_RS15335 | -
Tryptophanyl-tRNA synthetase | ATP C10H12N5O13P3 + L-Tryptophan + TRNA(Trp) => Diphosphate + AMP C10H12N5O7P + L-Tryptophanyl-tRNA(Trp) | cytosol | 6.1.1.2 | SGL_RS07690 | -
Tyrosyl-tRNA synthetase | ATP C10H12N5O13P3 + L-Tyrosine + TRNA(Tyr) => Diphosphate + AMP C10H12N5O7P + L-Tyrosyl-tRNA(Tyr) | cytosol | 6.1.1.1 | SGL_RS04920 or SGL_RS04935 | -
Valyl-tRNA synthetase | ATP C10H12N5O13P3 + L-Valine + TRNA(Val) => Diphosphate + AMP C10H12N5O7P + L-Valyl-tRNA(Val) | cytosol | 6.1.1.9 | SGL_RS16980 | -
Prolyl-tRNA synthetase | ATP C10H12N5O13P3 + L-Proline + TRNA(Pro) => Diphosphate + AMP C10H12N5O7P + L-Prolyl-tRNA(Pro) | cytosol | 6.1.1.15 | SGL_RS09270 | -

Genes: SGL_RS16720, SGL_RS16775, SGL_RS08775, SGL_RS11990, SGL_RS11450, SGL_RS13995, SGL_RS13565, SGL_RS14290, SGL_RS06865, SGL_RS05615, SGL_RS06545, SGL_RS14365, SGL_RS05225, SGL_RS15335, SGL_RS07690, SGL_RS04920, SGL_RS04935, SGL_RS16980, SGL_RS09270